Path2Models BMID000000141653: Nicotinate and nicotinamide metabolism
Organism: Caldisericum exile (strain DSM 21853 / NBRC 104410 / AZM16c01)
11 reactions and 9 genes.
The model assigns no subsystems; reactions are grouped by the KEGG pathway of their KEGG reaction, so a group may be only a fragment of its pathway. Arrows are two-way because the pipeline did not curate directions.

1. Nicotinate D-ribonucleoside:orthophosphate ribosyltransferase (MNXR3856_i), EC 2.4.2.1
   H(+) + nicotinate + alpha-D-ribose 1-phosphate(2-) <=> beta-D-ribosylnicotinate + phosphate  (intracellular)
   Genes: CSE_09880
   KEGG R02295

2. Nicotinate D-ribonucleotide phosphohydrolase (MNXR3870_i), EC 3.1.3.5
   nicotinate beta-D-ribonucleotide + H2O <=> beta-D-ribosylnicotinate + phosphate  (intracellular)
   Genes: CSE_02000 or CSE_06320 or CSE_10590
   KEGG R03346

3. Nicotinate D-ribonucleotide:diphosphate phosphoribosyltransferase (MNXR55749_i), EC 2.4.2.11
   H(+) + nicotinate + 5-phosphoribosyl diphosphate <=> diphosphate(3-) + nicotinate beta-D-ribonucleotide  (intracellular)
   Genes: CSE_12790
   KEGG R01724

4. ATP:nicotinamide-nucleotide adenylyltransferase (MNXR3836_i), EC 2.7.7.1, 2.7.7.18
   H(+) + nicotinate beta-D-ribonucleotide + ATP <=> diphosphate(3-) + deamido-NAD(2-)  (intracellular)
   Genes: CSE_13620
   KEGG R03005

5. deamido-NAD+:ammonia ligase (AMP-forming) (MNXR3769_i), EC 6.3.1.5, 6.3.5.1
   H(+) + diphosphate(3-) + AMP + NAD(+) <=> NH4(+) + ATP + deamido-NAD(2-)  (intracellular)
   Genes: CSE_00280 or CSE_09280
   KEGG R00189

6. Deamido-NAD+:L-glutamine amido-ligase (AMP-forming) (MNXR33034_i), EC 6.3.1.5, 6.3.5.1
   H2O + ATP + deamido-NAD(2-) + L-glutamine zwitterion <=> H(+) + diphosphate(3-) + AMP + NAD(+) + L-glutamate  (intracellular)
   Genes: CSE_00280 or CSE_09280
   KEGG R00257

7. ATP:nicotinamide-nucleotide adenylyltransferase (MNXR3827_i), EC 2.7.7.1, 2.7.7.18
   H(+) + ATP + beta-nicotinamide D-ribonucleotide <=> diphosphate(3-) + NAD(+)  (intracellular)
   Genes: CSE_13620
   KEGG R00137

8. ATP:NAD+ 2'-phosphotransferase (MNXR3759_i), EC 2.7.1.23
   H(+) + NADP(+) + ADP <=> ATP + NAD(+)  (intracellular)
   Genes: CSE_07900
   KEGG R00104

9. NADPH:NAD+ oxidoreductase (MNXR3771_i), EC 1.6.1.1, 1.6.1.2
   NADPH + NAD(+) <=> NADH(2-) + NADP(+)  (intracellular)
   Genes: CSE_07900
   KEGG R00112

10. Nicotinamide ribonucleotide phosphohydrolase (MNXR15016_i), EC 3.1.3.5
   H2O + beta-nicotinamide D-ribonucleotide <=> beta-nicotinamide D-riboside + phosphate  (intracellular)
   Genes: CSE_02000 or CSE_06320 or CSE_10590
   KEGG R02323

11. N-Ribosylnicotinamide:orthophosphate ribosyltransferase (MNXR4360_i), EC 2.4.2.1
   H(+) + nicotinamide + alpha-D-ribose 1-phosphate(2-) <=> beta-nicotinamide D-riboside + phosphate  (intracellular)
   Genes: CSE_09880
   KEGG R02294

Genes: CSE_02000, CSE_06320, CSE_10590, CSE_09880, CSE_13620, CSE_00280, CSE_09280, CSE_12790, CSE_07900